Cardiolipin Biosynthesis CL(20:2(11Z,14Z)/18:0/20:4(5Z,8Z,11Z,14Z)/20:3(11Z,14Z,17Z)) (SMP0238285)

Organism: Homo sapiens
Category: Metabolite Pathway / Metabolic

Summary
Cardiolipin (CL) is an important component of the inner mitochondrial membrane where it constitutes about 20% of the total lipid composition. It is essential for the optimal function of numerous enzymes that are involved in mitochondrial energy metabolism (Wikipedia). Cardiolipin biosynthesis occurs mainly in the mitochondria, but there also exists an alternative synthesis route for CDP-diacylglycerol that takes place in the endoplasmic reticulum. This second route may supplement this pathway. All membrane-localized enzymes are coloured dark green in the image. First, dihydroxyacetone phosphate (or glycerone phosphate) from glycolysis is used by the cytosolic enzyme glycerol-3-phosphate dehydrogenase [NAD(+)] to synthesize sn-glycerol 3-phosphate. Second, the mitochondrial outer membrane enzyme glycerol-3-phosphate acyltransferase esterifies an acyl-group to the sn-1 position of sn-glycerol 3-phosphate to form 1-acyl-sn-glycerol 3-phosphate (lysophosphatidic acid or LPA). Third, the enzyme 1-acyl-sn-glycerol-3-phosphate acyltransferase converts LPA into phosphatidic acid (PA or 1,2-diacyl-sn-glycerol 3-phosphate) by esterifying an acyl-group to the sn-2 position of the glycerol backbone. PA is then transferred to the inner mitochondrial membrane to continue cardiolipin synthesis. Fourth, magnesium-dependent phosphatidate cytidylyltransferase catalyzes the conversion of PA into CDP-diacylglycerol. Fifth, CDP-diacylglycerol--glycerol-3-phosphate 3-phosphatidyltransferase synthesizes phosphatidylglycerophosphate (PGP). Sixth, phosphatidylglycerophosphatase and protein-tyrosine phosphatase dephosphorylates PGP to form phosphatidylglycerol (PG). Last, cardiolipin synthase catalyzes the synthesis of cardiolipin by transferring a phosphatidyl group from a second CDP-diacylglycerol to PG. It requires a divalent metal cation cofactor.

Reactions among these elements
1. Dihydroxyacetone phosphate + NADH => Glycerol 3-phosphate + NAD; catalysed by Glycerol-3-phosphate dehydrogenase [NAD(+)], cytoplasmic (GPD1)
2. Eicosadienoyl-CoA + Glycerol 3-phosphate => Coenzyme A + LysoPA(20:2(11Z,14Z)/0:0); catalysed by Glycerol-3-phosphate acyltransferase (GPAM)

Proteins
Glycerol-3-phosphate dehydrogenase [NAD(+)], cytoplasmic (GPD1, P21695); 1-Acyl-sn-glycerol-3-phosphate acyltransferase epsilon (AGPAT5, Q9NUQ2); Phosphatidate cytidylyltransferase 2 (CDS2, O95674); CDP-diacylglycerol--glycerol-3-phosphate 3-phosphatidyltransferase, mitochondrial (PGS1, Q32NB8); Phosphatidylglycerophosphatase and protein-tyrosine phosphatase 1 (PTPMT1, Q8WUK0); Cardiolipin synthase (CRLS1, Q9UJA2); Glycerol-3-phosphate acyltransferase

Genes in the diagram
GPAM

Metabolites
Coenzyme A; Cytidine monophosphate; Cytidine triphosphate; Dihydroxyacetone phosphate; Eicosadienoyl-CoA; Glycerol 3-phosphate; Hydrogen Ion; LysoPA(20:2(11Z,14Z)/0:0); NAD; NADH; PA(20:2(11Z,14Z)/18:0); PG(16:0/16:0); Phosphate; Pyrophosphate; Stearoyl-CoA; Water

References
PMID 16678169, PMID 21173190, PMID 22409430, PMID 16460752, PMID 24549054, PMID 7772607, PMID 14702039, PMID 17974005